One subsystem of Path2Models BMID000000141557, a genome-scale metabolic model of Coraliomargarita akajimensis (strain DSM 45221 / IAM 15411 / JCM 23193 / KCTC 12865): 10 reactions and 11 genes.
The model assigns no subsystems; reactions are grouped by the KEGG pathway of their KEGG reaction, so a group may be only a fragment of its pathway. Arrows are two-way because the pipeline did not curate directions.

- H(+) + 3-phospho-D-glycerate + ADP <-> D-glycerate + ATP in the intracellular. ATP:(R)-glycerate 3-phosphotransferase (EC 2.7.1.31), encoded by Caka_1733 or MetaCyc_GI4D_1766_MONOMER.
- H2O + a triacylglycerol <-> H(+) + 1,2-diacyl-sn-glycerol + fatty acid anion in the intracellular. triacylglycerol acylhydrolase (EC 3.1.1.3, 3.1.1.34, 3.1.1.79), encoded by Caka_0247.
- H2O + 1,2-diacyl-sn-glycerol <-> H(+) + a monoacylglycerol + fatty acid anion in the intracellular. 1,2-diacyl-sn-glycerol acylhydrolase (EC 3.1.1.-, 3.1.1.3, 3.1.1.79), encoded by Caka_0247.
- H(+) + a 1,2-diacylglycerol-3-phosphate + ADP <-> ATP + 1,2-diacyl-sn-glycerol in the intracellular. ATP:1,2-diacylglycerol 3-phosphotransferase (EC 2.7.1.107), encoded by Caka_2995 or MetaCyc_GI4D_3051_MONOMER.
- 1,2-diacyl-sn-glycerol + phosphate <-> a 1,2-diacylglycerol-3-phosphate + H2O in the intracellular. 1,2-diacyl-sn-glycerol 3-phosphate phosphohydrolase (EC 3.1.3.4, 3.1.3.81), encoded by Caka_2995.
- a 1,2-diacylglycerol-3-phosphate + CoA <-> 1-acyl-sn-glycerol 3-phosphate + acyl-CoA in the intracellular. acyl-CoA:1-acyl-sn-glycerol-3-phosphate 2-O-acyltransferase (EC 2.3.1.51), encoded by Caka_2284.
- CoA + 1-acyl-sn-glycerol 3-phosphate <-> acyl-CoA + sn-glycerol 3-phosphate(2-) in the intracellular. acyl-CoA:sn-glycerol-3-phosphate 1-O-acyltransferase (EC 2.3.1.15), encoded by Caka_2600 or Caka_2950 or MetaCyc_GI4D_2647_MONOMER.
- CoA + a triacylglycerol <-> acyl-CoA + 1,2-diacyl-sn-glycerol in the intracellular. acyl-CoA:1,2-diacyl-sn-glycerol O-acyltransferase (EC 2.3.1.20), encoded by Caka_0247.
- H(+) + sn-glycerol 3-phosphate(2-) + ADP <-> ATP + alditol in the intracellular. ATP:glycerol 3-phosphotransferase (EC 2.7.1.30), encoded by Caka_2223 or MetaCyc_GI4D_2264_MONOMER.
- H2O + sn-glycerol 3-phosphate(2-) <-> alditol + phosphate in the intracellular. sn-glycerol-3-phosphate phosphohydrolase (EC 3.1.3.21), encoded by Caka_2223.

Genes: Caka_1733, MetaCyc_GI4D_1766_MONOMER, Caka_0247, Caka_2284, Caka_2600, Caka_2950, MetaCyc_GI4D_2647_MONOMER, Caka_2223, MetaCyc_GI4D_2264_MONOMER, Caka_2995, MetaCyc_GI4D_3051_MONOMER

Subsystem: Glycerolipid metabolism